One subsystem of Path2Models BMID000000141785, a genome-scale metabolic model of Arthrobacter sp. (strain FB24): 25 reactions and 52 genes.
The model assigns no subsystems; reactions are grouped by the KEGG pathway of their KEGG reaction, so a group may be only a fragment of its pathway. Arrows are two-way because the pipeline did not curate directions.

1. 10-Formyltetrahydrofolate:L-methionyl-tRNA N-formyltransferase, EC 2.1.2.9
   (6S)-5,6,7,8-tetrahydrofolate + N-formylmethionyl-tRNA(fMet) <-> 10-formyltetrahydrofolate(2-) + Met-tRNA(Met)  (intracellular)
   Genes: Arth_1671

2. L-Methionine:tRNAMet ligase (AMP-forming), EC 6.1.1.10
   H(+) + diphosphate(3-) + AMP + Met-tRNA(Met) <-> ATP + L-methionine zwitterion + tRNA(Met)  (intracellular)
   Genes: Arth_2533 or MetaCyc_GHIF_2590_MONOMER

3. L-Cysteine:tRNA(Cys) ligase (AMP-forming), EC 6.1.1.16
   H(+) + ATP + L-cysteine zwitterion + tRNA(Cys) <-> diphosphate(3-) + AMP + L-cysteinyl-tRNA(Cys)  (intracellular)
   Genes: Arth_0730 or MetaCyc_GHIF_748_MONOMER or MetaCyc_GHIF_2214_MONOMER

4. L-glutamate:tRNA(Glu) ligase (AMP-forming), EC 6.1.1.17, 6.1.1.24
   ATP + L-glutamate + tRNA(Glu) <-> diphosphate(3-) + AMP + L-glutamyl-tRNA(Glu)  (intracellular)
   Genes: Arth_2526 or Arth_3985 or MetaCyc_GHIF_2583_MONOMER or MetaCyc_GHIF_4067_MONOMER

5. Glu-tRNA(Gln):L-glutamine amido-ligase(ADP-forming), EC 6.3.5.7
   H2O + ATP + L-glutamine zwitterion + L-glutamyl-tRNA(Glu) <-> 2 H(+) + ADP + L-glutamate + Gln-tRNA(Gln) + phosphate  (intracellular)
   Genes: Arth_1306 or Arth_1307 or Arth_1308 or Arth_1754 or MetaCyc_GHIF_1334_MONOMER or MetaCyc_GHIF_1335_MONOMER or MetaCyc_GHIF_1336_MONOMER

6. L-Glutamine:tRNA(Gln) ligase (AMP-forming), EC 6.1.1.18
   H(+) + diphosphate(3-) + AMP + Gln-tRNA(Gln) <-> ATP + L-glutamine zwitterion + tRNA(Gln)  (intracellular)

7. Asp-tRNA(Asn):L-glutamine amido-ligase (ADP-forming), EC 6.3.5.6
   H2O + ATP + L-glutamine zwitterion + L-aspartyl-tRNA(Asn) <-> 2 H(+) + ADP + L-glutamate + Asn-tRNA(Asn) + phosphate  (intracellular)
   Genes: Arth_1306 or Arth_1307 or Arth_1308 or Arth_1754

8. L-Asparagine:tRNA(Asn) ligase (AMP-forming), EC 6.1.1.22
   H(+) + diphosphate(3-) + AMP + Asn-tRNA(Asn) <-> L-asparagine zwitterion + ATP + tRNA(Asn)  (intracellular)

9. L-Glutamate:tRNA(Gln) ligase (AMP-forming), EC 6.1.1.24
   H(+) + ATP + tRNA(Gln) + L-glutamate <-> diphosphate(3-) + AMP + L-glutamyl-tRNA(Glu)  (intracellular)
   Genes: MetaCyc_GHIF_2583_MONOMER

10. L-Isoleucine:tRNA(Ile) ligase (AMP-forming), EC 6.1.1.5
   H(+) + diphosphate(3-) + AMP + L-isoleucyl-tRNA(Ile) <-> L-isoleucine zwitterion + ATP + tRNA(Ile)  (intracellular)
   Genes: Arth_2398 or MetaCyc_GHIF_2446_MONOMER

11. L-Histidine:tRNA(His) ligase (AMP-forming), EC 6.1.1.21
   H(+) + diphosphate(3-) + AMP + L-histidyl-tRNA(His) <-> L-histidine zwitterion + ATP + tRNA(His)  (intracellular)
   Genes: Arth_2293 or MetaCyc_GHIF_2339_MONOMER

12. L-Phenylalanine:tRNA(Ala) ligase (AMP-forming), EC 6.1.1.20
   H(+) + diphosphate(3-) + AMP + L-phenylalanyl-tRNA(Phe) <-> ATP + tRNA(Phe) + L-phenylalanine  (intracellular)
   Genes: Arth_1489 or Arth_1490 or Arth_3360 or MetaCyc_GHIF_1521_MONOMER or MetaCyc_GHIF_1522_MONOMER

13. L-Arginine:tRNA(Arg) ligase (AMP-forming), EC 6.1.1.19
   2 H(+) + diphosphate(3-) + AMP + Arg-tRNA(Arg) <-> ATP + L-argininium(1+) + tRNA(Arg)  (intracellular)
   Genes: Arth_2625 or Arth_3151 or MetaCyc_GHIF_2686_MONOMER or MetaCyc_GHIF_3222_MONOMER

14. glycine:tRNA(Gly) ligase (AMP-forming), EC 6.1.1.14
   H(+) + diphosphate(3-) + AMP + glycyl-tRNA(Gly) <-> glycine + ATP + tRNA(Gly)  (intracellular)
   Genes: Arth_1330 or MetaCyc_GHIF_1358_MONOMER

15. L-Aspartate:tRNA(Asp) ligase (AMP-forming), EC 6.1.1.12, 6.1.1.23
   ATP + L-aspartate(1-) + tRNA(Asp) <-> diphosphate(3-) + AMP + L-aspartyl-tRNA(Asn)  (intracellular)
   Genes: Arth_2291 or MetaCyc_GHIF_2337_MONOMER

16. L-Serine:tRNA(Ser) ligase (AMP-forming), EC 6.1.1.11
   H(+) + diphosphate(3-) + AMP + L-seryl-tRNA(Ser) <-> ATP + L-serine + tRNA(Ser)  (intracellular)
   Genes: Arth_0140 or MetaCyc_GHIF_145_MONOMER

17. L-serine:tRNASec ligase (AMP-forming), EC 6.1.1.11
   H(+) + ATP + L-serine + tRNA(Sec) <-> diphosphate(3-) + AMP + L-seryl-tRNA(Sec)  (intracellular)
   Genes: Arth_0140 or MetaCyc_GHIF_145_MONOMER

18. L-Valine:tRNAVal ligase (AMP-forming), EC 6.1.1.9
   H(+) + diphosphate(3-) + AMP + L-valyl-tRNA(Val) <-> L-valine zwitterion + ATP + tRNA(Val)  (intracellular)
   Genes: Arth_2401 or MetaCyc_GHIF_2449_MONOMER

19. L-Alanine:tRNA(Ala) ligase (AMP-forming), EC 6.1.1.7
   H(+) + diphosphate(3-) + AMP + Ala-tRNA(Ala) <-> ATP + L-alanine zwitterion + tRNA(Ala)  (intracellular)
   Genes: Arth_2278 or MetaCyc_GHIF_2324_MONOMER

20. L-Lysine:tRNALys ligase (AMP-forming), EC 6.1.1.6
   H(+) + ATP + L-lysinium(1+) + MNXM95609 <-> diphosphate(3-) + AMP + L-lysyl-tRNA(Lys)  (intracellular)
   Genes: Arth_0165 or MetaCyc_GHIF_170_MONOMER

21. L-Leucine:tRNA(Leu) ligase (AMP-forming), EC 6.1.1.4
   H(+) + diphosphate(3-) + AMP + Leu-tRNA(Leu) <-> L-leucine zwitterion + ATP + tRNA(Leu)  (intracellular)
   Genes: Arth_2247 or MetaCyc_GHIF_2293_MONOMER

22. L-Threonine:tRNA(Thr) ligase (AMP-forming), EC 6.1.1.3
   H(+) + diphosphate(3-) + AMP + L-threonyl-tRNA(Thr) <-> L-threonine zwitterion + ATP + tRNA(Thr)  (intracellular)
   Genes: Arth_2317 or MetaCyc_GHIF_2363_MONOMER

23. L-Tryptophan -tRNA(Trp) ligase (AMP-forming), EC 6.1.1.2
   H(+) + diphosphate(3-) + AMP + L-tryptophyl-tRNA(Trp) <-> ATP + tRNA(Trp) + L-tryptophan zwitterion  (intracellular)
   Genes: Arth_1122 or MetaCyc_GHIF_1148_MONOMER

24. L-Tyrosine:tRNA(Tyr) ligase (AMP-forming), EC 6.1.1.1
   H(+) + diphosphate(3-) + AMP + L-tyrosyl-tRNA(Tyr) <-> ATP + L-tyrosine zwitterion + tRNA(Tyr)  (intracellular)
   Genes: Arth_1512 or MetaCyc_GHIF_1544_MONOMER

25. L-proline:tRNA(Pro) ligase (AMP-forming), EC 6.1.1.15
   H(+) + diphosphate(3-) + AMP + L-prolyl-tRNA(Pro) <-> L-proline + ATP + tRNA(Pro)  (intracellular)
   Genes: Arth_1407 or MetaCyc_GHIF_1439_MONOMER

Subsystem: Aminoacyl-tRNA biosynthesis